Cardiolipin Biosynthesis CL(i-12:0/15:0/17:0/a-17:0) (SMP0679319)

Organism: Rattus norvegicus
Category: Metabolite Pathway / Metabolic
Propagated by homology from SMP0232353

Summary
Cardiolipin (CL) is an important component of the inner mitochondrial membrane where it constitutes about 20% of the total lipid composition. It is essential for the optimal function of numerous enzymes that are involved in mitochondrial energy metabolism (Wikipedia). Cardiolipin biosynthesis occurs mainly in the mitochondria, but there also exists an alternative synthesis route for CDP-diacylglycerol that takes place in the endoplasmic reticulum. This second route may supplement this pathway. All membrane-localized enzymes are coloured dark green in the image. First, dihydroxyacetone phosphate (or glycerone phosphate) from glycolysis is used by the cytosolic enzyme glycerol-3-phosphate dehydrogenase [NAD(+)] to synthesize sn-glycerol 3-phosphate. Second, the mitochondrial outer membrane enzyme glycerol-3-phosphate acyltransferase esterifies an acyl-group to the sn-1 position of sn-glycerol 3-phosphate to form 1-acyl-sn-glycerol 3-phosphate (lysophosphatidic acid or LPA). Third, the enzyme 1-acyl-sn-glycerol-3-phosphate acyltransferase converts LPA into phosphatidic acid (PA or 1,2-diacyl-sn-glycerol 3-phosphate) by esterifying an acyl-group to the sn-2 position of the glycerol backbone. PA is then transferred to the inner mitochondrial membrane to continue cardiolipin synthesis. Fourth, magnesium-dependent phosphatidate cytidylyltransferase catalyzes the conversion of PA into CDP-diacylglycerol. Fifth, CDP-diacylglycerol--glycerol-3-phosphate 3-phosphatidyltransferase synthesizes phosphatidylglycerophosphate (PGP). Sixth, phosphatidylglycerophosphatase and protein-tyrosine phosphatase dephosphorylates PGP to form phosphatidylglycerol (PG). Last, cardiolipin synthase catalyzes the synthesis of cardiolipin by transferring a phosphatidyl group from a second CDP-diacylglycerol to PG. It requires a divalent metal cation cofactor.

References
PMID 15057822, PMID 22673903, PMID 15489334, PMID 15632090